One subsystem of HS_578T (SysBioChalmers/EnzymeConstrained_humanModels), a genome-scale metabolic model of Homo sapiens: 6 reactions and 9 genes.

- H2O + PI pool -> H+ + inositol + phosphatidate-LD-PI pool in the cytosol. Phospholipase D (EC 3.1.4.4), encoded by PLD2. PMID 3135804.
- H2O + PI pool -> H+ + inositol + phosphatidate-LD-PI pool in the endoplasmic reticulum. Phospholipase D (EC 3.1.4.4), encoded by PLD1. PMID 3135804.
- H2O + phosphatidylinositol-4,5-bisphosphate <-> Pi + 1-phosphatidyl-1D-myo-inositol-5-phosphate in the mitochondria. Phosphatidylinositol-3,4-Bisphosphate 4-Phosphatase (EC 3.1.3.66), encoded by OXSM. PMID 11756679, 7556092, 7567999, 9295334, 9356448.
- ATP + 1-phosphatidyl-1D-myo-inositol-5-phosphate -> ADP + H+ + phosphatidylinositol-4,5-bisphosphate in the mitochondria. 1-Phosphatidylinositol 4-Kinase (EC 2.7.1.67), encoded by PI4KB or PI4KA. PMID 10358929, 11493657, 7961848, 9211928.
- ATP + phosphatidylinositol-3,5-bisphosphate -> ADP + H+ + phosphatidylinositol-3,4,5-trisphosphate in the endoplasmic reticulum. 1-Phosphatidylinositol-4-Phosphate 5-Kinase (EC 2.7.1.68), encoded by PIP4K2A or PIP4K2C or PIP4K2B. PMID 10231032, 10358929, 11493657, 9211928.
- H2O + phosphatidylinositol-3,4,5-trisphosphate <-> phosphatidylinositol-3,5-bisphosphate + Pi in the endoplasmic reticulum. Phosphatidylinositol-3,4,5-Trisphosphate 3-Phosphatase (EC 3.1.3.67), encoded by TPTE2. PMID 7556092.

Subsystem: Phosphatidylinositol phosphate metabolism